One subsystem of Empty model structure (qLSLab/integrate), a genome-scale metabolic model of an organism or community that the file does not name: 4 reactions and 49 genes.
The model file names no subsystems; reactions are grouped by the subsystem or pathway that their identifiers have in BiGG, VMH, KEGG or MetaCyc, so a group may be only a fragment of its pathway.

reaction | equation | compartment | EC | gene rule | PMID
Complex2 | FADH2m + ubiquinonem → FADm + ubiquinolm | mitochondrium | - | G_ENSG00000171503 [HGNC:3483] and G_ENSG00000105379 [HGNC:3482] and G_ENSG00000140374 [HGNC:3481] | -
Complex3 | 2 ferricytochromeCm [mitochondrium] + 2 Hm [mitochondrium] + ubiquinolm [mitochondrium] → 2 ferrocytochromeCm [mitochondrium] + 4 Hc [cytosol] + ubiquinonem [mitochondrium] | several | - | G_ENSG00000010256 [HGNC:12585] and G_ENSG00000127540 [HGNC:30862] and G_ENSG00000140740 [HGNC:12586] and G_ENSG00000156467 [HGNC:12582] and G_ENSG00000164405 [HGNC:29594] and G_ENSG00000169021 [HGNC:12587] and G_ENSG00000173660 [HGNC:12590] and G_ENSG00000179091 [HGNC:2579] and G_ENSG00000184076 [HGNC:30863] and G_ENSG00000198727 [HGNC:7427] | -
Complex4 | 4 ferrocytochromeCm [mitochondrium] + 8 Hm [mitochondrium] + O2m [mitochondrium] → 4 ferricytochromeCm [mitochondrium] + 2 H2Om [mitochondrium] + 4 Hc [cytosol] | several | - | G_ENSG00000127184 [HGNC:2292] and G_ENSG00000135940 [HGNC:2269] and G_ENSG00000164919 [HGNC:2285] and G_ENSG00000178741 [HGNC:2267] and G_ENSG00000198712 [HGNC:7421] and G_ENSG00000198804 [HGNC:7419] and G_ENSG00000198938 [HGNC:7422] and (G_ENSG00000111775 [HGNC:2277] or G_ENSG00000156885 [HGNC:2279]) and (G_ENSG00000112695 [HGNC:2288] or G_ENSG00000161281 [HGNC:2287]) and (G_ENSG00000126267 [HGNC:2280] or G_ENSG00000160471 [HGNC:24380]) and (G_ENSG00000131055 [HGNC:16232] or G_ENSG00000131143 [HGNC:2265]) and (G_ENSG00000131174 [HGNC:2291] or G_ENSG00000170516 [HGNC:24381]) and (G_ENSG00000176340 [HGNC:2294] or G_ENSG00000187581 [HGNC:24382]) | -
ATPsynthase | ADPm [mitochondrium] + 4 Hc [cytosol] + Pim [mitochondrium] → ATPm [mitochondrium] + H2Om [mitochondrium] + 3 Hm [mitochondrium] | several | - | G_ENSG00000099624 [HGNC:837] and G_ENSG00000110955 [HGNC:830] and G_ENSG00000116459 [HGNC:840] and G_ENSG00000124172 [HGNC:838] and G_ENSG00000152234 [HGNC:823] and G_ENSG00000154723 [HGNC:847] and G_ENSG00000165629 [HGNC:833] and G_ENSG00000167283 [HGNC:14247] and G_ENSG00000167863 [HGNC:845] and G_ENSG00000169020 [HGNC:846] and G_ENSG00000198899 [HGNC:7414] and G_ENSG00000228253 [HGNC:7415] and G_ENSG00000241468 [HGNC:848] and G_ENSG00000241837 [HGNC:850] and (G_ENSG00000135390 [HGNC:842] or G_ENSG00000154518 [HGNC:843] or G_ENSG00000159199 [HGNC:841]) | -

Subsystem: Oxidative Phosphorylation